Amino acids and related molecules in Brevibacterium senegalense
Subsystem of EMBL GEMs Brevibacterium senegalense, a genome-scale metabolic model of Brevibacterium senegalense. It holds 5 reactions and 3 genes.
The model file names no subsystems; reactions are grouped by the subsystem or pathway that their identifiers have in BiGG, VMH, KEGG or MetaCyc, so a group may be only a fragment of its pathway.

reaction | equation | compartment | EC | gene rule | PMID
Dihydroxy acid dehydratase  2 3 dihydroxy 3 methylpentanoate | (R)-2,3-Dihydroxy-3-methylpentanoate => H2O + R 2 Oxo 3 methylpentanoate | cytosol | - | WP_019160054.1 | -
Isoleucine dehydrogenase | H2O + L-Isoleucine + NAD+ <=> H+ + NADH + Ammonium + R 2 Oxo 3 methylpentanoate | cytosol | 1.4.1.20, 1.4.1.9 | - | -
Phosphoribosyl AMP cyclohydrolase | H+ + H2O + 1-(5-Phosphoribosyl)-AMP => 1-(5-Phosphoribosyl)-5-[(5-phosphoribosylamino)methylideneamino]imidazole-4-carboxamide | cytosol | 3.5.4.19 | WP_019157497.1 | -
L methionine S oxide reductase  trdrd | Reduced thioredoxin + L Methionine S oxide => H2O + L-Methionine + Oxidized thioredoxin | cytosol | 1.8.4.13, 1.8.4.14 | WP_019159513.1 | -
L methionine S oxide reductase  H2O2 | Hydrogen peroxide + L-Methionine => H2O + L Methionine S oxide | cytosol | - | WP_019159513.1 | -

Genes: WP_019160054.1, WP_019159513.1, WP_019157497.1